Starch and sucrose metabolism in Capnocytophaga gingivalis
Subsystem of 1017.4 (emmamglass/ProbioticsAndWomensHealth), a genome-scale metabolic model of Capnocytophaga gingivalis. It holds 5 reactions and 6 genes.
The model file names no subsystems; reactions are grouped by the subsystem or pathway that their identifiers have in BiGG, VMH, KEGG or MetaCyc, so a group may be only a fragment of its pathway.
Identifiers like boa:Bovatus_02460 are KEGG genes, often of other species, which seem to stand in for this genome's matching genes.

1. D-Glucoside glucohydrolase (rxn06403_c), EC 3.2.1.21
   D-Glucoside + H2O <=> D-Glucose + ROH  (cytosol)
   Genes: boa:Bovatus_02460 or cgh:CGC50_07275 or salh:HMF8227_00894

2. Cellobiose Glucohydrolase (rxn33580_c), EC 3.2.1.21
   CELB + H2O <=> 2 beta-D-Glucose  (cytosol)
   Genes: boa:Bovatus_02460 or cgh:CGC50_07275 or salh:HMF8227_00894

3. 1,4-alpha-D-Glucan:orthophosphate alpha-D-glucosyltransferase (rxn31426_c), EC 2.4.1.1
   Amylose + Glucose-1-phosphate <=> Starch + Phosphate  (cytosol)
   Genes: coc:Coch_1285

4. Hexokinase (rxn38344_c), EC 2.7.1.1, 2.7.1.4
   FRUCTOSE + ATP <=> ADP + H+ + 6-O-phosphonato-beta-D-fructofuranose  (cytosol)
   Genes: cgh:CGC50_04340

5. UDP glucuronic epimerase (rxn38824_c), EC 5.1.3.6
   UDPglucuronate <=> UDPgalacturonate  (cytosol)
   Genes: deo:CAY53_10930